One subsystem of ModelinRefCondition_pap (SystemsBioinformatics/cbmpy), a genome-scale metabolic model of an organism or community that the file does not name: 3 reactions.
The model file names no subsystems; reactions are grouped by the subsystem or pathway that their identifiers have in BiGG, VMH, KEGG or MetaCyc, so a group may be only a fragment of its pathway.

1. methylglyoxal synthase, EC 4.2.3.3
   Dihydroxyacetone phosphate → Phosphate + Methylglyoxal  (cytosol)

2. lactoylglutathione lyase, EC 4.4.1.5
   Reduced glutathione + Methylglyoxal ⇌ (R)-S-Lactoylglutathione  (cytosol)

3. hydroxyacylglutathione hydrolase, EC 3.1.2.6
   H2O + (R)-S-Lactoylglutathione → H+ + Reduced glutathione + D-Lactate  (cytosol)

Subsystem: Methylglyoxal Metabolism